BiGGr 562_33453: Glutamate metabolism
Organism: Escherichia coli (genome 562.33453)
4 reactions and 6 genes.
The model file names no subsystems; reactions are grouped by the subsystem or pathway that their identifiers have in BiGG, VMH, KEGG or MetaCyc, so a group may be only a fragment of its pathway.

1. glutaminase (GLUNpp), EC 1.4.1.13, 1.4.7.1, 3.5.1.2
   L-glutamine + H2O -> L-glutamate(1-) + ammonium  (periplasm)
   Genes: JLAILGFM_00832
   Rhea 15889

2. Glutamate Decarboxylase (GLUDC), EC 4.1.1.15
   L-glutamate(1-) + hydron -> gamma-aminobutyric acid + CO2  (cytosol)
   Genes: JLAILGFM_00198 or JLAILGFM_02319
   Rhea 17785

3. glutamate synthase (NADPH) (GLUSy), EC 1.4.1.13
   2-oxoglutarate(2-) + L-glutamine + hydron + NADPH(4-) -> 2 L-glutamate(1-) + NADP(3-)  (cytosol)
   Genes: JLAILGFM_00506 and JLAILGFM_00507
   Rhea 15501

4. glutamine synthetase (GLNS), EC 6.3.1.2
   ATP(4-) + L-glutamate(1-) + ammonium -> ADP(3-) + L-glutamine + hydron + phosphate  (cytosol)
   Genes: JLAILGFM_04517
   Rhea 16169